One subsystem of MGYG000313469.gff (ParkinsonLab/ChickenGIT_modeling), a genome-scale metabolic model of an organism or community that the file does not name: 3 reactions and 9 genes.

reaction | equation | compartment | EC | gene rule | PMID
ATP phosphohydrolase (protein-secreting) | H2O + ATP -> ADP + Phosphate + H+ | cytosol | 7.1.2.2, 3.6.3.14 | (MGYG000313469_64_4379_3015 and (MGYG000313469_64_6754_5336 or MGYG000313469_7_24129_22396)) or MGYG000313469_11_12878_12135 or MGYG000313469_73_9722_11167 or MGYG000313469_83_4839_6290 or MGYG000313469_86_4358_5500 | -
ABC-type manganese permease complex | H2O [cytosol] + ATP [cytosol] + Mn2+ [extracellular space] -> ADP [cytosol] + Phosphate [cytosol] + H+ [cytosol] + Mn2+ [cytosol] | several | 3.6.3.35, 3.A.1.15.-, 7.2.2.c | MGYG000313469_51_353_3016 or MGYG000313469_68_4317_1576 | -
ATP phosphohydrolase (molybdate-importing) | H2O [cytosol] + ATP [cytosol] + Molybdate [extracellular space] -> ADP [cytosol] + Phosphate [cytosol] + H+ [cytosol] + Molybdate [cytosol] | several | 3.6.3.29, 3.A.1.8.- | MGYG000313469_86_4358_5500 | -

Genes: MGYG000313469_64_4379_3015, MGYG000313469_64_6754_5336, MGYG000313469_7_24129_22396, MGYG000313469_11_12878_12135, MGYG000313469_73_9722_11167, MGYG000313469_83_4839_6290, MGYG000313469_86_4358_5500, MGYG000313469_51_353_3016, MGYG000313469_68_4317_1576

Subsystem: molybdenum cofactor biosynthesis